Results_151006_Aerobic_0.25_iMM904_NADcorrected_1127_FTHFLm_g_m_n_c (tlawrence3/Tasmanian-Devil): Glycerophospholipid metabolism
Organism: Saccharomyces cerevisiae S288C
6 reactions and 6 genes.
The model file names no subsystems; reactions are grouped by the subsystem or pathway that their identifiers have in BiGG, VMH, KEGG or MetaCyc, so a group may be only a fragment of its pathway.

1. Ethanolamine kinase (R_ETHAK), EC 2.7.1.82
   Ethanolamine => Ethanolamine_phosphate  (cytosol)
   Genes: EKI1

2. Phosphoethanolamine cytidyltransferase (R_PETHCT), EC 2.7.7.14
   CMP + Ethanolamine_phosphate => CDPethanolamine  (cytosol)
   Genes: ECT1

3. Glycerol 3 phosphate dehydrogenase  NAD (R_G3PD1ir), EC 1.1.1.8, 1.1.1.94
   Dihydroxyacetone_phosphate => Glycerol 3 phosphate  (cytosol)
   Genes: GPD1

4. Glycerophosphodiester phosphodiesterase (Glycerophosphocholine) (R_GPDDA1), EC 3.1.4.2, 3.1.4.46
   sn Glycero 3 phosphocholine => Choline + Glycerol 3 phosphate  (cytosol)
   Genes: GDE1

5. Choline kinase (R_CHOLK), EC 2.7.1.32
   Choline => Choline_phosphate  (cytosol)
   Genes: CKI1

6. Choline phosphate cytididyltransferase (R_CHLPCTD), EC 2.7.7.15
   Choline_phosphate + CMP => CDPcholine  (cytosol)
   Genes: PCT1

Genes: PCT1, CKI1, EKI1, GPD1, GDE1, ECT1